# Carbon metabolism - Candidatus Palibaumannia cicadellinicola B-GSS
KEGG pathway bcig01200
Organism: Candidatus Palibaumannia cicadellinicola B-GSS (Prokaryotes > Bacteria > other Gammaproteobacteria > Palibaumannia)
The steps and any description are KEGG's general ones. This genome's genes are matched to them by orthology.
Class: Pathway map

Pentose phosphate pathway (Pentose phosphate cycle) (module M00004, complete in this genome):
1) beta-D-Glucose 6-phosphate => D-Glucono-1,5-lactone 6-phosphate. beta-D-Glucose 6-phosphate + NADP+ <=> D-Glucono-1,5-lactone 6-phosphate + NADPH + H+ (R02736, EC 1.1.1.363, 1.1.1.49). Catalysed by glucose-6-phosphate 1-dehydrogenase: zwf (AB162_253). Alternatively: beta-D-Glucose 6-phosphate + NAD+ <=> D-Glucono-1,5-lactone 6-phosphate + NADH + H+ (R10907, EC 1.1.1.363). Catalysed by glucose-6-phosphate 1-dehydrogenase: zwf.
2) D-Glucono-1,5-lactone 6-phosphate => 6-Phospho-D-gluconate. D-Glucono-1,5-lactone 6-phosphate + H2O <=> 6-Phospho-D-gluconate (R02035, EC 3.1.1.31). Catalysed by 6-phosphogluconolactonase: pgl (AB162_204).
3) 6-Phospho-D-gluconate => D-Ribulose 5-phosphate. 6-Phospho-D-gluconate + NADP+ <=> D-Ribulose 5-phosphate + CO2 + NADPH + H+ (R01528, EC 1.1.1.44). Catalysed by 6-phosphogluconate dehydrogenase: gnd (AB162_347). Alternatively: 6-Phospho-D-gluconate + NAD+ <=> D-Ribulose 5-phosphate + CO2 + NADH + H+ (R10221, EC 1.1.1.343). Catalysed by 6-phosphogluconate dehydrogenase: gnd.
4) D-Ribulose 5-phosphate <=> D-Xylulose 5-phosphate (R01529, EC 5.1.3.1). Catalysed by ribulose-phosphate 3-epimerase: rpe (AB162_021).
5) From the product of step 3: D-Ribulose 5-phosphate <=> D-Ribose 5-phosphate. D-Ribose 5-phosphate <=> D-Ribulose 5-phosphate (R01056, EC 5.3.1.6). Catalysed by ribose 5-phosphate isomerase A: rpiA (AB162_594).
6) D-Ribose 5-phosphate + D-Xylulose 5-phosphate <=> Sedoheptulose 7-phosphate + D-Glyceraldehyde 3-phosphate. Sedoheptulose 7-phosphate + D-Glyceraldehyde 3-phosphate <=> D-Ribose 5-phosphate + D-Xylulose 5-phosphate (R01641, EC 2.2.1.1). Catalysed by transketolase: tktA (AB162_058).
7) Sedoheptulose 7-phosphate + D-Glyceraldehyde 3-phosphate <=> D-Erythrose 4-phosphate + D-Fructose 6-phosphate (R08575, EC 2.2.1.2). Catalysed by transaldolase: talA (AB162_059).
8) D-Erythrose 4-phosphate + D-Xylulose 5-phosphate <=> D-Fructose 6-phosphate + D-Glyceraldehyde 3-phosphate. D-Fructose 6-phosphate + D-Glyceraldehyde 3-phosphate <=> D-Erythrose 4-phosphate + D-Xylulose 5-phosphate (R01067, EC 2.2.1.1). Catalysed by transketolase: tktA.
9) D-Fructose 6-phosphate <=> alpha-D-Glucose 6-phosphate. alpha-D-Glucose 6-phosphate <=> D-Fructose 6-phosphate (R13199, EC 5.3.1.9). Catalysed by glucose-6-phosphate isomerase: pgi (AB162_011).
10) alpha-D-Glucose 6-phosphate <=> beta-D-Glucose 6-phosphate (R02739, EC 5.3.1.9). Catalysed by glucose-6-phosphate isomerase: pgi.

Glycolysis, core module involving three-carbon compounds (module M00002, complete in this genome):
1) Glycerone phosphate <=> D-Glyceraldehyde 3-phosphate. D-Glyceraldehyde 3-phosphate <=> Glycerone phosphate (R01015, EC 5.3.1.1). Catalysed by triosephosphate isomerase (TIM): tpiA (AB162_147).
2) D-Glyceraldehyde 3-phosphate <=> 3-Phospho-D-glyceroyl phosphate. D-Glyceraldehyde 3-phosphate + Orthophosphate + NAD+ <=> 3-Phospho-D-glyceroyl phosphate + NADH + H+ (R01061, EC 1.2.1.12). Catalysed by glyceraldehyde 3-phosphate dehydrogenase (phosphorylating): gapA (AB162_392).
3) 3-Phospho-D-glyceroyl phosphate <=> 3-Phospho-D-glycerate. ATP + 3-Phospho-D-glycerate <=> ADP + 3-Phospho-D-glyceroyl phosphate (R01512, EC 2.7.2.3). Catalysed by phosphoglycerate kinase: pgk (AB162_592).
4) 3-Phospho-D-glycerate <=> 2-Phospho-D-glycerate. 2-Phospho-D-glycerate <=> 3-Phospho-D-glycerate (R01518, EC 5.4.2.11). Catalysed by 2,3-bisphosphoglycerate-dependent phosphoglycerate mutase: gpmA (AB162_205).
5) 2-Phospho-D-glycerate <=> Phosphoenolpyruvate. 2-Phospho-D-glycerate <=> Phosphoenolpyruvate + H2O (R00658, EC 4.2.1.11). Catalysed by enolase 1/2/3: eno (AB162_186).
6) Phosphoenolpyruvate => Pyruvate. ATP + Pyruvate <=> ADP + Phosphoenolpyruvate (R00200, EC 2.7.1.40). Catalysed by pyruvate kinase: pykA (AB162_254).

Pyruvate oxidation, pyruvate => acetyl-CoA (module M00307, complete in this genome):
1) Pyruvate + Thiamin diphosphate => 2-(alpha-Hydroxyethyl)thiamine diphosphate. Pyruvate + Thiamin diphosphate <=> 2-(alpha-Hydroxyethyl)thiamine diphosphate + CO2 (R00014, EC 1.2.4.1). Catalysed by pyruvate dehydrogenase E1 component: aceE (AB162_457).
2) 2-(alpha-Hydroxyethyl)thiamine diphosphate + Enzyme N6-(lipoyl)lysine <=> [Dihydrolipoyllysine-residue acetyltransferase] S-acetyldihydrolipoyllysine + Thiamin diphosphate (R03270, EC 1.2.4.1). Catalysed by pyruvate dehydrogenase E1 component: aceE.
3) [Dihydrolipoyllysine-residue acetyltransferase] S-acetyldihydrolipoyllysine => Acetyl-CoA + Enzyme N6-(dihydrolipoyl)lysine. Acetyl-CoA + Enzyme N6-(dihydrolipoyl)lysine <=> CoA + [Dihydrolipoyllysine-residue acetyltransferase] S-acetyldihydrolipoyllysine (R02569, EC 2.3.1.12). Catalysed by pyruvate dehydrogenase E2 component (dihydrolipoyllysine-residue acetyltransferase): aceF (AB162_456).
  Alternative to steps 1-3: Pyruvate => Acetyl-CoA. Pyruvate + CoA + NAD+ <=> Acetyl-CoA + CO2 + NADH + H+ (R00209, EC 1.2.1.104). Catalysed by pyruvate dehydrogenase E1 component: aceE; dihydrolipoyl dehydrogenase: lpd (AB162_455); pyruvate dehydrogenase E2 component (dihydrolipoyllysine-residue acetyltransferase): aceF. Alternatively: 2 Reduced ferredoxin + Acetyl-CoA + CO2 + 2 H+ <=> 2 Oxidized ferredoxin + Pyruvate + CoA (R01196, EC 1.2.7.1). Catalysed by pyruvate-ferredoxin/flavodoxin oxidoreductase: ydbK (AB162_367). Alternatively: Pyruvate + CoA + Oxidized flavodoxin <=> Acetyl-CoA + CO2 + Reduced flavodoxin (R10866, EC 1.2.8.1). Catalysed by pyruvate-ferredoxin/flavodoxin oxidoreductase: ydbK.
4) Enzyme N6-(dihydrolipoyl)lysine => Enzyme N6-(lipoyl)lysine. Enzyme N6-(dihydrolipoyl)lysine + NAD+ <=> Enzyme N6-(lipoyl)lysine + NADH + H+ (R07618, EC 1.8.1.4). Catalysed by dihydrolipoyl dehydrogenase: lpd.

Phosphate acetyltransferase-acetate kinase pathway, acetyl-CoA => acetate (module M00579, complete in this genome):
1) Acetyl-CoA <=> Acetyl phosphate. Acetyl-CoA + Orthophosphate <=> CoA + Acetyl phosphate (R00230, EC 2.3.1.8). Catalysed by phosphate acetyltransferase: pta (AB162_331).
2) Acetyl phosphate <=> Acetate. ATP + Acetate <=> ADP + Acetyl phosphate (R00315, EC 2.7.2.1). Catalysed by acetate kinase: ackA (AB162_330).

Reductive pentose phosphate cycle (Calvin cycle) (module M00165, partly present):
1) CO2 + D-Ribulose 1,5-bisphosphate => 3-Phospho-D-glycerate. Reaction R00024. No gene is listed for this step.
2) 3-Phospho-D-glycerate <=> 3-Phospho-D-glyceroyl phosphate. Reaction R01512 (pgk), as in step 3 of module M00002.
3) 3-Phospho-D-glyceroyl phosphate <=> D-Glyceraldehyde 3-phosphate. Reaction R01061 (gapA), as in step 2 of module M00002.
4) D-Glyceraldehyde 3-phosphate <=> Glycerone phosphate. Reaction R01015 (tpiA), as in step 1 of module M00002.
5) D-Glyceraldehyde 3-phosphate + Glycerone phosphate <=> D-Fructose 1,6-bisphosphate. D-Fructose 1,6-bisphosphate <=> Glycerone phosphate + D-Glyceraldehyde 3-phosphate (R01068, EC 4.1.2.13). Catalysed by fructose-bisphosphate aldolase, class II: fbaA (AB162_593).
6) D-Fructose 1,6-bisphosphate => D-Fructose 6-phosphate. Reaction R00762. No gene is listed for this step.
7) D-Fructose 6-phosphate + D-Glyceraldehyde 3-phosphate <=> D-Erythrose 4-phosphate + D-Xylulose 5-phosphate. Reaction R01067 (tktA), as in step 8 of module M00004.
8) D-Erythrose 4-phosphate + Glycerone phosphate => Sedoheptulose 1,7-bisphosphate. Sedoheptulose 1,7-bisphosphate <=> Glycerone phosphate + D-Erythrose 4-phosphate (R01829, EC 4.1.2.13). Catalysed by fructose-bisphosphate aldolase, class II: fbaA.
9) From the product of step 7: D-Erythrose 4-phosphate + D-Fructose 6-phosphate <=> Sedoheptulose 7-phosphate + D-Glyceraldehyde 3-phosphate. Reaction R08575 (talA), as in step 7 of module M00004.
10) From the product of step 8: Sedoheptulose 1,7-bisphosphate => Sedoheptulose 7-phosphate. Reaction R01845. No gene is listed for this step.
11) Sedoheptulose 7-phosphate + D-Glyceraldehyde 3-phosphate <=> D-Ribose 5-phosphate + D-Xylulose 5-phosphate. Reaction R01641 (tktA), as in step 6 of module M00004.
12) D-Ribose 5-phosphate <=> D-Ribulose 5-phosphate. Reaction R01056 (rpiA), as in step 5 of module M00004.
13) From the product of step 11: D-Xylulose 5-phosphate <=> D-Ribulose 5-phosphate. Reaction R01529 (rpe), as in step 4 of module M00004.
14) D-Ribulose 5-phosphate => D-Ribulose 1,5-bisphosphate. Reaction R01523. No gene is listed for this step.

Further reactions:
  Acetyl-CoA => Malonyl-CoA. ATP + Acetyl-CoA + HCO3- <=> ADP + Orthophosphate + Malonyl-CoA (R00742, EC 6.4.1.2). Catalysed by acetyl-CoA carboxylase, biotin carboxylase subunit: accC (AB162_036); acetyl-CoA carboxylase carboxyl transferase subunit alpha: accA (AB162_488); acetyl-CoA carboxylase carboxyl transferase subunit beta: accD (AB162_311); acetyl-CoA carboxylase biotin carboxyl carrier protein: accB (AB162_035).
  Fumarate <=> (S)-Malate. (S)-Malate <=> Fumarate + H2O (R01082, EC 4.2.1.2). Catalysed by fumarate hydratase, class II: fumC (AB162_368).
  D-Fructose 6-phosphate => D-Fructose 1,6-bisphosphate. ATP + D-Fructose 6-phosphate <=> ADP + D-Fructose 1,6-bisphosphate (R00756, EC 2.7.1.11). Catalysed by 6-phosphofructokinase 1: pfkA (AB162_148).
  Glycine => L-Serine. 5,10-Methylenetetrahydrofolate + Glycine + H2O <=> Tetrahydrofolate + L-Serine (R00945, EC 2.1.2.1). Catalysed by glycine hydroxymethyltransferase: glyA (AB162_004).
  Glycine => Ammonia. Glycine + Tetrahydrofolate + NAD+ <=> 5,10-Methylenetetrahydrofolate + Ammonia + CO2 + NADH + H+ (R01221, EC 1.4.1.27). Catalysed by dihydrolipoyl dehydrogenase: lpd.
  10-Formyltetrahydrofolate => 5,10-Methenyltetrahydrofolate. 5,10-Methenyltetrahydrofolate + H2O <=> 10-Formyltetrahydrofolate + H+ (R01655, EC 3.5.4.9). Catalysed by methylenetetrahydrofolate dehydrogenase (NADP+) / methenyltetrahydrofolate cyclohydrolase: folD (AB162_100).
  5,10-Methenyltetrahydrofolate => 5,10-Methylenetetrahydrofolate. 5,10-Methylenetetrahydrofolate + NADP+ <=> 5,10-Methenyltetrahydrofolate + NADPH (R01220, EC 1.5.1.5). Catalysed by methylenetetrahydrofolate dehydrogenase (NADP+) / methenyltetrahydrofolate cyclohydrolase: folD.
  Oxaloacetate => Phosphoenolpyruvate. ATP + Oxaloacetate <=> ADP + Phosphoenolpyruvate + CO2 (R00341, EC 4.1.1.49). Catalysed by phosphoenolpyruvate carboxykinase (ATP): pck (AB162_012).
  Dihydrolipoylprotein => Lipoylprotein. Dihydrolipoylprotein + NAD+ <=> Lipoylprotein + NADH + H+ (R03815, EC 1.8.1.4). Catalysed by dihydrolipoyl dehydrogenase: lpd.
  D-Ribose 5-phosphate <=> 5-Phospho-alpha-D-ribose 1-diphosphate. ATP + D-Ribose 5-phosphate <=> AMP + 5-Phospho-alpha-D-ribose 1-diphosphate (R01049, EC 2.7.6.1). Catalysed by ribose-phosphate pyrophosphokinase: prsA (AB162_240).
  (S)-Malate => Oxaloacetate. (S)-Malate + Quinone <=> Oxaloacetate + Hydroquinone (R00361, EC 1.1.5.4). Catalysed by malate dehydrogenase (quinone): mqo (AB162_001).
  2-Oxoglutarate => Succinyl-CoA. 2-Oxoglutarate + CoA + NAD+ <=> Succinyl-CoA + CO2 + NADH + H+ (R08549, EC 1.2.1.105). Catalysed by dihydrolipoyl dehydrogenase: lpd.
  alpha-D-Glucose 6-phosphate <=> beta-D-Fructose 6-phosphate (R02740, EC 5.3.1.9). Catalysed by glucose-6-phosphate isomerase: pgi.

Modules complete in this genome:
  Glycolysis, core module involving three-carbon compounds (M00002)
  Pentose phosphate pathway (Pentose phosphate cycle) (M00004)
  PRPP biosynthesis, ribose-5P => PRPP (M00005)
  Pentose phosphate pathway, oxidative phase, glucose-6P => ribulose-5P (M00006)
  Pentose phosphate pathway, non-oxidative phase, fructose-6P => ribose-5P (M00007)
  Phosphate acetyltransferase-acetate kinase pathway, acetyl-CoA => acetate (M00579)
  Pyruvate oxidation, pyruvate => acetyl-CoA (M00307)
